A KEGG organism pathway
Organism: Secondary endosymbiont of Heteropsylla cubana (Prokaryotes > Bacteria > Enterobacteria > unclassified aphid symbionts)
Projected from a reference pathway through KEGG orthologs, so not all of it need apply to this organism.

[Reactions]
  sn-Glycerol 3-phosphate => 1-Acyl-sn-glycerol 3-phosphate. sn-Glycerol 3-phosphate + Acyl-CoA <=> 1-Acyl-sn-glycerol 3-phosphate + CoA (R00851, EC 2.3.1.15). Catalysed by glycerol-3-phosphate O-acyltransferase: A35E_00625.
  1-Acyl-sn-glycerol 3-phosphate => Phosphatidate. Phosphatidate + CoA <=> 1-Acyl-sn-glycerol 3-phosphate + Acyl-CoA (R02241, EC 2.3.1.51). Catalysed by 1-acyl-sn-glycerol-3-phosphate acyltransferase: A35E_00477.
  Acyl-[acyl-carrier protein] => Acyl phosphate. Acyl-[acyl-carrier protein] + Orthophosphate <=> Acyl phosphate + Acyl-carrier protein (R12240, EC 2.3.1.274). Catalysed by phosphate acyltransferase: A35E_00572.

The pathway described above: Glycerolipid metabolism - Secondary endosymbiont of Heteropsylla cubana
KEGG pathway sehc00561
Class: Metabolism > Lipid metabolism
